A KEGG organism pathway
Organism: Stenotrophomonas sp. P2112 (Prokaryotes > Bacteria > other Gammaproteobacteria > Stenotrophomonas)
The steps and any description are KEGG's general ones. This genome's genes are matched to them by orthology.
Only part of this genome's gene assignments is listed here.

## Reaction sequence 1 (genes listed for only part of it)
(1) Acetyl-[acyl-carrier protein] + Malonyl-[acyl-carrier protein] => Acetoacetyl-[acp]. Reaction R04355.
(2) Acetoacetyl-[acp] => (3R)-3-Hydroxybutanoyl-[acyl-carrier protein]. Reaction R04533.
(3) (3R)-3-Hydroxybutanoyl-[acyl-carrier protein] => But-2-enoyl-[acyl-carrier protein]. (3R)-3-Hydroxybutanoyl-[acyl-carrier protein] <=> But-2-enoyl-[acyl-carrier protein] + H2O (R04428, EC 4.2.1.59). Catalysed by 3-hydroxyacyl-[acyl-carrier protein] dehydratase / trans-2-decenoyl-[acyl-carrier protein] isomerase: fabA (ACEPA4_02490); 3-hydroxyacyl-[acyl-carrier-protein] dehydratase: fabZ (ACEPA4_06565).
(4) But-2-enoyl-[acyl-carrier protein] => Butyryl-[acp]. Butyryl-[acp] + NAD+ <=> But-2-enoyl-[acyl-carrier protein] + NADH + H+ (R04429, EC 1.3.1.9). Catalysed by enoyl-[acyl-carrier protein] reductase / trans-2-enoyl-CoA reductase (NAD+): fabV (ACEPA4_08335).
(5) Butyryl-[acp] + Malonyl-[acyl-carrier protein] => 3-Oxohexanoyl-[acp]. Reaction R04952.
(6) 3-Oxohexanoyl-[acp] => (3R)-3-Hydroxyhexanoyl-[acyl-carrier protein]. Reaction R04953.
(7) (3R)-3-Hydroxyhexanoyl-[acyl-carrier protein] => trans-Hex-2-enoyl-[acp]. (3R)-3-Hydroxyhexanoyl-[acyl-carrier protein] <=> trans-Hex-2-enoyl-[acp] + H2O (R04954, EC 4.2.1.59). Catalysed by 3-hydroxyacyl-[acyl-carrier protein] dehydratase / trans-2-decenoyl-[acyl-carrier protein] isomerase: fabA; 3-hydroxyacyl-[acyl-carrier-protein] dehydratase: fabZ.
(8) trans-Hex-2-enoyl-[acp] => Hexanoyl-[acp]. Hexanoyl-[acp] + NAD+ <=> trans-Hex-2-enoyl-[acp] + NADH + H+ (R04955, EC 1.3.1.9). Catalysed by enoyl-[acyl-carrier protein] reductase / trans-2-enoyl-CoA reductase (NAD+): fabV.
(9) Hexanoyl-[acp] + Malonyl-[acyl-carrier protein] => 3-Oxooctanoyl-[acp]. Reaction R04957.
(10) 3-Oxooctanoyl-[acp] => (3R)-3-Hydroxyoctanoyl-[acyl-carrier protein]. Reaction R04536.
(11) (3R)-3-Hydroxyoctanoyl-[acyl-carrier protein] => trans-Oct-2-enoyl-[acp]. (3R)-3-Hydroxyoctanoyl-[acyl-carrier protein] <=> trans-Oct-2-enoyl-[acp] + H2O (R04537, EC 4.2.1.59). Catalysed by 3-hydroxyacyl-[acyl-carrier protein] dehydratase / trans-2-decenoyl-[acyl-carrier protein] isomerase: fabA; 3-hydroxyacyl-[acyl-carrier-protein] dehydratase: fabZ.
(12) trans-Oct-2-enoyl-[acp] => Octanoyl-[acp]. Octanoyl-[acp] + NAD+ <=> trans-Oct-2-enoyl-[acp] + NADH + H+ (R04958, EC 1.3.1.9). Catalysed by enoyl-[acyl-carrier protein] reductase / trans-2-enoyl-CoA reductase (NAD+): fabV.
(13) Octanoyl-[acp] + Malonyl-[acyl-carrier protein] => 3-Oxodecanoyl-[acp]. Reaction R04960.
(14) 3-Oxodecanoyl-[acp] => (3R)-3-Hydroxydecanoyl-[acyl-carrier protein]. Reaction R04534.
(15) (3R)-3-Hydroxydecanoyl-[acyl-carrier protein] => trans-Dec-2-enoyl-[acp]. (3R)-3-Hydroxydecanoyl-[acyl-carrier protein] <=> trans-Dec-2-enoyl-[acp] + H2O (R04535, EC 4.2.1.59). Catalysed by 3-hydroxyacyl-[acyl-carrier protein] dehydratase / trans-2-decenoyl-[acyl-carrier protein] isomerase: fabA; 3-hydroxyacyl-[acyl-carrier-protein] dehydratase: fabZ.
(16) trans-Dec-2-enoyl-[acp] => Decanoyl-[acp]. Decanoyl-[acp] + NAD+ <=> trans-Dec-2-enoyl-[acp] + NADH + H+ (R04961, EC 1.3.1.9). Catalysed by enoyl-[acyl-carrier protein] reductase / trans-2-enoyl-CoA reductase (NAD+): fabV.
(17) Decanoyl-[acp] + Malonyl-[acyl-carrier protein] => 3-Oxododecanoyl-[acp]. Reaction R04963.
(18) 3-Oxododecanoyl-[acp] => (3R)-3-Hydroxydodecanoyl-[acyl-carrier protein]. Reaction R04964.
(19) (3R)-3-Hydroxydodecanoyl-[acyl-carrier protein] => trans-Dodec-2-enoyl-[acp]. (3R)-3-Hydroxydodecanoyl-[acyl-carrier protein] <=> trans-Dodec-2-enoyl-[acp] + H2O (R04965, EC 4.2.1.59). Catalysed by 3-hydroxyacyl-[acyl-carrier protein] dehydratase / trans-2-decenoyl-[acyl-carrier protein] isomerase: fabA; 3-hydroxyacyl-[acyl-carrier-protein] dehydratase: fabZ.
(20) trans-Dodec-2-enoyl-[acp] => Dodecanoyl-[acyl-carrier protein]. Dodecanoyl-[acyl-carrier protein] + NAD+ <=> trans-Dodec-2-enoyl-[acp] + NADH + H+ (R04724, EC 1.3.1.9). Catalysed by enoyl-[acyl-carrier protein] reductase / trans-2-enoyl-CoA reductase (NAD+): fabV.
(21) Dodecanoyl-[acyl-carrier protein] + Malonyl-[acyl-carrier protein] => 3-Oxotetradecanoyl-[acp]. Reaction R04726.
(22) 3-Oxotetradecanoyl-[acp] => (3R)-3-Hydroxytetradecanoyl-[acyl-carrier protein]. Reaction R04566.
(23) (3R)-3-Hydroxytetradecanoyl-[acyl-carrier protein] => trans-Tetradec-2-enoyl-[acp]. (3R)-3-Hydroxytetradecanoyl-[acyl-carrier protein] <=> trans-Tetradec-2-enoyl-[acp] + H2O (R04568, EC 4.2.1.59). Catalysed by 3-hydroxyacyl-[acyl-carrier protein] dehydratase / trans-2-decenoyl-[acyl-carrier protein] isomerase: fabA; 3-hydroxyacyl-[acyl-carrier-protein] dehydratase: fabZ.
(24) trans-Tetradec-2-enoyl-[acp] => Tetradecanoyl-[acp]. Tetradecanoyl-[acp] + NAD+ <=> trans-Tetradec-2-enoyl-[acp] + NADH + H+ (R04966, EC 1.3.1.9). Catalysed by enoyl-[acyl-carrier protein] reductase / trans-2-enoyl-CoA reductase (NAD+): fabV.
(25) Tetradecanoyl-[acp] + Malonyl-[acyl-carrier protein] => 3-Oxohexadecanoyl-[acp]. Reaction R04968.
(26) 3-Oxohexadecanoyl-[acp] => (3R)-3-Hydroxypalmitoyl-[acyl-carrier protein]. Reaction R04543.
(27) (3R)-3-Hydroxypalmitoyl-[acyl-carrier protein] => trans-Hexadec-2-enoyl-[acp]. (3R)-3-Hydroxypalmitoyl-[acyl-carrier protein] <=> trans-Hexadec-2-enoyl-[acp] + H2O (R04544, EC 4.2.1.59). Catalysed by 3-hydroxyacyl-[acyl-carrier protein] dehydratase / trans-2-decenoyl-[acyl-carrier protein] isomerase: fabA; 3-hydroxyacyl-[acyl-carrier-protein] dehydratase: fabZ.
(28) trans-Hexadec-2-enoyl-[acp] => Hexadecanoyl-[acp]. Hexadecanoyl-[acp] + NAD+ <=> trans-Hexadec-2-enoyl-[acp] + NADH + H+ (R04969, EC 1.3.1.9). Catalysed by enoyl-[acyl-carrier protein] reductase / trans-2-enoyl-CoA reductase (NAD+): fabV.

## Further reactions
* 3-Oxopalmitoyl-CoA <=> Tetradecanoyl-CoA + Acetyl-CoA. Tetradecanoyl-CoA + Acetyl-CoA <=> CoA + 3-Oxopalmitoyl-CoA (R03991, EC 2.3.1.16). Catalysed by acetyl-CoA acyltransferase: ACEPA4_08500.
* 3-Oxotetradecanoyl-CoA <=> Lauroyl-CoA + Acetyl-CoA. Lauroyl-CoA + Acetyl-CoA <=> CoA + 3-Oxotetradecanoyl-CoA (R03858, EC 2.3.1.16). Catalysed by acetyl-CoA acyltransferase: ACEPA4_08500.
* 3-Oxododecanoyl-CoA <=> Decanoyl-CoA + Acetyl-CoA. Decanoyl-CoA + Acetyl-CoA <=> CoA + 3-Oxododecanoyl-CoA (R04742, EC 2.3.1.16). Catalysed by acetyl-CoA acyltransferase: ACEPA4_08500.
* 3-Oxodecanoyl-CoA <=> Octanoyl-CoA + Acetyl-CoA. Octanoyl-CoA + Acetyl-CoA <=> CoA + 3-Oxodecanoyl-CoA (R03778, EC 2.3.1.16). Catalysed by acetyl-CoA acyltransferase: ACEPA4_08500.
* 3-Oxooctanoyl-CoA <=> Hexanoyl-CoA + Acetyl-CoA. Hexanoyl-CoA + Acetyl-CoA <=> CoA + 3-Oxooctanoyl-CoA (R04747, EC 2.3.1.16). Catalysed by acetyl-CoA acyltransferase: ACEPA4_08500.
* 3-Oxohexanoyl-CoA <=> Butanoyl-CoA + Acetyl-CoA. Acetyl-CoA + Butanoyl-CoA <=> CoA + 3-Oxohexanoyl-CoA (R01177, EC 2.3.1.16). Catalysed by acetyl-CoA acyltransferase: ACEPA4_08500.
* Acetoacetyl-CoA <=> Acetyl-CoA. 2 Acetyl-CoA <=> CoA + Acetoacetyl-CoA (R00238, EC 2.3.1.16). Catalysed by acetyl-CoA acyltransferase: ACEPA4_08500.
* Acetyl-CoA => Malonyl-CoA. ATP + Acetyl-CoA + HCO3- <=> ADP + Orthophosphate + Malonyl-CoA (R00742, EC 6.4.1.2). Catalysed by acetyl-CoA carboxylase, biotin carboxylase subunit: accC (ACEPA4_18030); acetyl-CoA carboxylase carboxyl transferase subunit beta: accD (ACEPA4_14085); acetyl-CoA carboxylase biotin carboxyl carrier protein: accB (ACEPA4_18025).
* Malonyl-CoA => Malonyl-[acyl-carrier protein]. Malonyl-CoA + Acyl-carrier protein <=> CoA + Malonyl-[acyl-carrier protein] (R01626, EC 2.3.1.39). Catalysed by [acyl-carrier-protein] S-malonyltransferase: fabD (ACEPA4_04680), mdcH (ACEPA4_05530).
* Hexadecanoic acid => Palmitoyl-CoA. ATP + Hexadecanoic acid + CoA <=> AMP + Palmitoyl-CoA + Diphosphate (R01280, EC 6.2.1.3). Catalysed by long-chain-fatty-acid---CoA ligase: ACEPA4_09340.
* (3R)-3-Hydroxyoctadecanoyl-[acyl-carrier protein] => (2E)-Octadecenoyl-[acp]. (3R)-3-Hydroxyoctadecanoyl-[acyl-carrier protein] <=> (2E)-Octadecenoyl-[acp] + H2O (R07764, EC 2.3.1.-, 4.2.1.-). Catalysed by 3-hydroxyacyl-[acyl-carrier-protein] dehydratase: fabZ.

Name of this pathway: Fatty acid metabolism - Stenotrophomonas sp. P2112
KEGG pathway stez01212
Class: Pathway map

## Modules complete in this genome
* beta-Oxidation, acyl-CoA synthesis (M00086)
* Fatty acid biosynthesis, elongation (M00083)
* beta-Oxidation (M00087)
